# De Novo Triacylglycerol Biosynthesis TG(18:3(6Z,9Z,12Z)/20:5(5Z,8Z,11Z,14Z,17Z)/22:4(7Z,10Z,13Z,16Z)) (SMP0075770, PW076786)

Organism: Bos taurus
Category: Metabolic

## Summary
A triglyceride (TG, triacylglycerol, TAG, or triacylglyceride) is an ester derived from glycerol and three fatty acids. Triglycerides are the main constituents of body fat in humans and other animals, as well as vegetable fat. They are also present in the blood to enable the bidirectional transference of adipose fat and blood glucose from the liver, and are a major component of human skin oils (Wikipedia). De novo biosynthesis of triglycerides is also known as the phosphatidic acid pathway, and it is mainly associated with the liver and adipose tissue. All membrane-localized enzymes are coloured dark green in the image. First, dihydroxyacetone phosphate (or glycerone phosphate) from glycolysis is used by the cytosolic enzyme glycerol-3-phosphate dehydrogenase [NAD(+)] to synthesize sn-glycerol 3-phosphate. Second, the mitochondrial outer membrane enzyme glycerol-3-phosphate acyltransferase esterifies an acyl-group to the sn-1 position of sn-glycerol 3-phosphate to form 1-acyl-sn-glycerol 3-phosphate (lysophosphatidic acid or LPA). The next three steps are localized to the endoplasmic reticulum membrane. The enzyme 1-acyl-sn-glycerol-3-phosphate acyltransferase converts LPA into phosphatidic acid (1,2-diacyl-sn-glycerol 3-phosphate) by esterifying an acyl-group to the sn-2 position of the glycerol backbone. Next, magnesium-dependent phosphatidate phosphatase catalyzes the conversion of phosphatidic acid into diacylglycerol. Last, the enzyme diacylglycerol O-acyltransferase synthesizes triacylglycerol from diacylglycerol and a fatty acyl-CoA.

## Proteins
Glycerol-3-phosphate dehydrogenase [NAD(+)], cytoplasmic (GPD1, Q5EA88); Dihydroxyacetone phosphate acyltransferase (GNPAT, A4IF87); Lipin 1 (LPIN1, E1BPE8); Diacylglycerol O-acyltransferase 1 (DGAT1, Q8MK44); 1-acyl-sn-glycerol-3-phosphate acyltransferase alpha (AGPAT1, Q95JH2)

## Metabolites
Adrenoyl-CoA; Coenzyme A; DG(18:3(6Z,9Z,12Z)/20:5(5Z,8Z,11Z,14Z,17Z)/0:0); Dihydroxyacetone phosphate; Eicosapentaenoyl-CoA; Glycerol 3-phosphate; Hydrogen Ion; LPA(18:3(6Z,9Z,12Z)/0:0); NAD; NADH; PA(18:3(6Z,9Z,12Z)/20:5(5Z,8Z,11Z,14Z,17Z)); Phosphate; TG(18:3(6Z,9Z,12Z)/20:5(5Z,8Z,11Z,14Z,17Z)/22:4(7Z,10Z,13Z,16Z)); Water; gamma-Linolenoyl-CoA

## Steps
1. NADH + Dihydroxyacetone phosphate + Hydrogen Ion => NAD + Glycerol 3-phosphate; enzyme: Glycerol-3-phosphate dehydrogenase [NAD(+)], cytoplasmic (GPD1)
2. gamma-Linolenoyl-CoA + Glycerol 3-phosphate => Coenzyme A + LPA(18:3(6Z,9Z,12Z)/0:0); enzyme: Dihydroxyacetone phosphate acyltransferase (GNPAT)
3. Transport: LPA(18:3(6Z,9Z,12Z)/0:0) [Mitochondrial Outer Membrane] => LPA(18:3(6Z,9Z,12Z)/0:0) [Endoplasmic Reticulum Membrane]
4. Eicosapentaenoyl-CoA + LPA(18:3(6Z,9Z,12Z)/0:0) => Coenzyme A + PA(18:3(6Z,9Z,12Z)/20:5(5Z,8Z,11Z,14Z,17Z)); enzyme: 1-acyl-sn-glycerol-3-phosphate acyltransferase alpha (AGPAT1)
5. Water + PA(18:3(6Z,9Z,12Z)/20:5(5Z,8Z,11Z,14Z,17Z)) => Phosphate + DG(18:3(6Z,9Z,12Z)/20:5(5Z,8Z,11Z,14Z,17Z)/0:0); enzyme: Lipin 1 (LPIN1)
6. DG(18:3(6Z,9Z,12Z)/20:5(5Z,8Z,11Z,14Z,17Z)/0:0) + Adrenoyl-CoA => Coenzyme A + TG(18:3(6Z,9Z,12Z)/20:5(5Z,8Z,11Z,14Z,17Z)/22:4(7Z,10Z,13Z,16Z)); enzyme: Diacylglycerol O-acyltransferase 1 (DGAT1)

## Linked pathways
Glycolysis via Dihydroxyacetone phosphate